tRNA Charging (SMP0396445)

Organism: Escherichia coli O6:H1 (strain CFT073 / ATCC 700928 / UPEC)
Category: Metabolite Pathway / Metabolic
Propagated by homology from SMP0000820

Summary:
This pathway is a compilation of Escherichia coli tRNA charging reactions involving amino acids transported into the cell. The aminoacyl-tRNA synthetase is an enzyme that attaches the appropriate amino acid onto its tRNA by catalyzing the esterification of a specific cognate amino acid or its precursor to one of all its compatible cognate tRNAs to form an aminoacyl-tRNA, which plays an important role in RNA translation. 20 different Aminoacyl-tRNA synthetases can make 20 different types of aa-tRNA for each amino acid according to the genetic code. This process is called "charging" or "loading" the tRNA with amino acid. Ribosome can transfer the amino acid from tRNA to a growing peptide after the tRNA is charged.

References:
PMID 2668891, PMID 9097040, PMID 9278503, PMID 1864365, PMID 2014166, PMID 1992490, PMID 3015933, PMID 2201777, PMID 9205837, PMID 16738553, PMID 6309809, PMID 8041620, PMID 8065908, PMID 7537870, PMID 3029694, PMID 18245285, PMID 3320963, PMID 8905232